Ubiquinone and other terpenoid-quinone biosynthesis in Veillonella dispar
Subsystem of 39778.224 (emmamglass/PATHGENN), a genome-scale metabolic model of Veillonella dispar. It holds 19 reactions and 19 genes.
The model file names no subsystems; reactions are grouped by the subsystem or pathway that their identifiers have in BiGG, VMH, KEGG or MetaCyc, so a group may be only a fragment of its pathway.
Identifiers like crs:FQB35_03005 are KEGG genes, often of other species, which seem to stand in for this genome's matching genes.

1. R08774 (rxn15783_c), EC 2.1.1.201
   2-Polyprenyl-6-methoxy-1,4-benzoquinone + S-Adenosyl-L-methionine ⇌ 2-Polyprenyl-3-methyl-6-methoxy-1,4-benzoquinone + S-Adenosyl-homocysteine + H+  (cytosol)
   Genes: crs:FQB35_03005 or vdn:NCTC11831_00447 or lgc:A9176_02220

2. S-Adenosyl-L-Methione:Demethylmenaquinone Methyltransferase (rxn06831_c), EC 2.1.1.163
   2dmmq7 + S-Adenosyl-L-methionine ⇌ mql7 + S-Adenosyl-homocysteine + H+  (cytosol)
   Genes: crs:FQB35_03005 or vdn:NCTC11831_00447 or lgc:A9176_02220

3. S-adenosyl-L-methione:demethylmenaquinol methyltransferase (rxn16584_c), EC 2.1.1.163
   Demethylmenaquinol + S-Adenosyl-L-methionine ⇌ Menaquinol + S-Adenosyl-homocysteine + H+  (cytosol)
   Genes: crs:FQB35_03005 or vdn:NCTC11831_00447 or lgc:A9176_02220

4. Nadh:Menaquinone Oxidoreductase (rxn11156_c), EC 1.6.5.2
   NADH + H+ + mql7 ⇌ NAD + Menaquinol  (cytosol)
   Genes: mpd:MCP_2752

5. rxn03397_c, EC 2.1.1.201
   2-Octaprenyl-6-methoxy-1,4-benzoquinone + S-Adenosyl-L-methionine → 2-Octaprenyl-3-methyl-6-methoxy-1,4-benzoquinone + S-Adenosyl-homocysteine + H+  (cytosol)
   Genes: crs:FQB35_03005 or vdn:NCTC11831_00447 or lgc:A9176_02220

6. R07501 (rxn23797_c), EC 2.1.1.-, 2.1.1.295
   2-Methyl-6-phytylquinol + S-Adenosyl-L-methionine → 2,3-Dimethyl-5-phytylquinol + S-Adenosyl-homocysteine + H+  (cytosol)
   Genes: scar:DWB96_02690

7. 4-Hydroxybenzoyl-CoA hydrolase (rxn00965_c), EC 3.1.2.23
   4-Hydroxybenzoyl-CoA + H2O → 4-Hydroxybenzoate + CoA + H+  (cytosol)
   Genes: pbm:CL52_13830

8. Tyrosine Transaminase (rxn37937_c), EC 2.6.1.1, 2.6.1.5, 2.6.1.57
   L-Tyrosine + 2-Oxoglutarate ⇌ L-Glutamate + p-hydroxyphenylpyruvate  (cytosol)
   Genes: vdn:NCTC11831_00056 or vdn:NCTC11831_00128 or vdn:NCTC11831_00788 or mdv:C5Q96_00430

9. RXN-2562 (rxn23800_c), EC 2.1.1.95
   delta-Tocopherol + S-Adenosyl-L-methionine → beta-Tocopherol + S-Adenosyl-homocysteine + H+  (cytosol)
   Genes: cyt:cce_3547

10. S-adenosyl-L-methionine:gamma-tocopherol 5-O-methyltransferase (rxn27334_c), EC 2.1.1.95
   gamma-Tocopherol + S-Adenosyl-L-methionine → Vitamin E + S-Adenosyl-homocysteine + H+  (cytosol)
   Genes: cyt:cce_3547

11. Menf (rxn19940_c), EC 5.4.4.2, 5.4.99.6
   Chorismate ⇌ Isochorismate  (cytosol)
   Genes: vdn:NCTC11831_00355

12. Sephchc Synthase (rxn17648_c), EC 2.2.1.9
   Isochorismate + 2-Oxoglutarate + H+ → CO2 + 2-Succinyl-5-enolpyruvyl-6-hydroxy-3-cyclohexene-1-carboxylate  (cytosol)
   Genes: vdn:NCTC11831_00356

13. 5-Enolpyruvoyl-6-Hydroxy-2-Succinylcyclohex-3-Ene-1-Carboxylate Pyruvate-Lyase [(1R,6R)-6-Hydroxy-2-Succinylcyclohexa-2,4-Diene-1-Carboxylate-Forming] (rxn25492_c), EC 4.2.99.20
   2-Succinyl-5-enolpyruvyl-6-hydroxy-3-cyclohexene-1-carboxylate → SHCHC + Pyruvate  (cytosol)
   Genes: vdn:NCTC11831_00357

14. (1R,6R)-6-hydroxy-2-succinylcyclohexa-2,4-diene-1-carboxylate hydrolyase (2-succinylbenzoate-forming) (rxn20471_c), EC 4.2.1.113
   SHCHC → H2O + Succinylbenzoate  (cytosol)
   Genes: vdn:NCTC11831_00360

15. O-Succinylbenzoate:CoA ligase (AMP-forming) (rxn02831_c), EC 6.2.1.26
   Succinylbenzoate + ATP + CoA → Succinylbenzoyl-CoA + PPi + AMP + H+  (cytosol)
   Genes: vdn:NCTC11831_00359

16. Naphthoate Synthase (rxn32673_c), EC 4.1.3.36
   H+ + Succinylbenzoyl-CoA ⇌ H2O + 1,4-Dihydroxy-2-naphthoyl-CoA  (cytosol)
   Genes: vdn:NCTC11831_00358

17. 1,4-dihydroxy-2-naphthoyl-CoA hydrolase (rxn25494_c), EC 3.1.2.28
   1,4-Dihydroxy-2-naphthoyl-CoA + H2O → 1-4-Dihydroxy-2-naphthoate + CoA + H+  (cytosol)
   Genes: vdn:NCTC11831_00361

18. rxn04673 (rxn04673_c), EC 2.5.1.-
   Phytyl diphosphate + 1-4-Dihydroxy-2-naphthoate → Demethylphylloquinone + CO2 + PPi + 2 H+  (cytosol)
   Genes: vdn:NCTC11831_00394

19. rxn04674 (rxn04674_c), EC 2.1.1.163
   Demethylphylloquinone + S-Adenosyl-L-methionine → Vitamin K1 + S-Adenosyl-homocysteine + H+  (cytosol)
   Genes: crs:FQB35_03005 or vdn:NCTC11831_00447 or lgc:A9176_02220